Lipids in Halomonas xinjiangensis TRM 0175
Subsystem of EMBL GEMs Halomonas xinjiangensis TRM 0175, a genome-scale metabolic model of Halomonas xinjiangensis TRM 0175. It holds 5 reactions and 2 genes.
The model file names no subsystems; reactions are grouped by the subsystem or pathway that their identifiers have in BiGG, VMH, KEGG or MetaCyc, so a group may be only a fragment of its pathway.

1. Acetyl CoA C acyltransferase  decanoyl CoA, EC 2.3.1.16
   Acetyl-CoA + Decanoyl CoA <-> 3-Oxododecanoyl-CoA + CoA  (cytosol)

2. Acetyl CoA C acyltransferase  dodecanoyl CoA
   Acetyl-CoA + Dodecanoyl CoA n C120CoA <-> 3-Oxotetradecanoyl-CoA + CoA  (cytosol)

3. Acyl CoA dehydrogenase  2 methylbutnoyl CoA, EC 1.3.99.2
   O2 + 2 2-Methylbutanoyl-CoA -> 2 H2O + 2 Trans-2-Methylbut-2-enoyl-CoA  (cytosol)
   Genes: WP_043526313.1

4. Acyl CoA dehydrogenase  decanoyl CoA, EC 1.1.1, 1.3.99.3
   NAD+ + Decanoyl CoA <-> Trans-Dec-2-enoyl-CoA + H+ + NADH  (cytosol)
   Genes: WP_043526313.1 or WP_043532038.1

5. Acyl CoA dehydrogenase  dodecanoyl CoA
   NAD+ + Dodecanoyl CoA n C120CoA <-> H+ + NADH + Trans Dodec 2 enoyl CoA  (cytosol)
   Genes: WP_043526313.1 or WP_043532038.1

Genes: WP_043526313.1, WP_043532038.1